Dioxin degradation in Halogeometricum borinquense (strain ATCC 700274 / DSM 11551 / JCM 10706 / PR3)
Subsystem of Path2Models BMID000000141897, a genome-scale metabolic model of Halogeometricum borinquense (strain ATCC 700274 / DSM 11551 / JCM 10706 / PR3). It holds 1 reaction and 2 genes.
The model assigns no subsystems; reactions are grouped by the KEGG pathway of their KEGG reaction, so a group may be only a fragment of its pathway. Arrows are two-way because the pipeline did not curate directions.

reaction | equation | compartment | EC | gene rule | PMID
R02601 | H2O + 2-Hydroxy-2,4-pentadienoate <=> 4-hydroxy-2-oxopentanoate | intracellular | 4.2.1.-, 4.2.1.80 | MetaCyc_GCNS_679_MONOMER or MetaCyc_GCNS_1934_MONOMER | -